One subsystem of KBase model GCF_000014425.1, a genome-scale metabolic model of Lactobacillus gasseri ATCC 33323 = JCM 1131: 7 reactions and 4 genes.
The model file names no subsystems; reactions are grouped by the subsystem or pathway that their identifiers have in BiGG, VMH, KEGG or MetaCyc, so a group may be only a fragment of its pathway.

1. 5,10-methylenetetrahydrofolate:NADP+ oxidoreductase, EC 1.5.1.5
   NADP + 5-10-Methylenetetrahydrofolate <=> NADPH + 5-10-Methenyltetrahydrofolate  (cytosol)
   Genes: LGAS_RS03690
   KEGG R01220

2. 5,10-Methenyltetrahydrofolate 5-hydrolase(decyclizing), EC 3.5.4.9
   H2O + 5-10-Methenyltetrahydrofolate <=> H+ + 10-Formyltetrahydrofolate  (cytosol)
   Genes: LGAS_RS05000 or LGAS_RS03690
   KEGG R01655

3. Formate:tetrahydrofolate ligase (ADP-forming), EC 6.3.4.3
   ATP + Formate + Tetrahydrofolate <=> ADP + Phosphate + 10-Formyltetrahydrofolate  (cytosol)
   Genes: LGAS_RS05000
   KEGG R00943

4. 5-Formyltetrahydrofolate cyclo-ligase (ADP-forming), EC 6.3.3.2
   ATP + 5-Formyltetrahydrofolate => ADP + Phosphate + 5-10-Methenyltetrahydrofolate  (cytosol)
   Genes: LGAS_RS06805
   KEGG R02301

5. 5,6,7,8-Tetrahydrofolate:NADP+ oxidoreductase, EC 1.5.1.3
   NADP + Tetrahydrofolate <=> NADPH + H+ + Dihydrofolate  (cytosol)
   Genes: LGAS_RS04090
   KEGG R00939

6. Dihydrofolate:NADP+ oxidoreductase, EC 1.5.1.3
   NADP + Dihydrofolate <=> NADPH + H+ + Folate  (cytosol)
   Genes: LGAS_RS04090
   KEGG R02236

7. 5-methyltetrahydrofolate:NADP+ oxidoreductase, EC 1.5.1.20
   NADPH + H+ + 5-10-Methylenetetrahydrofolate => NADP + 5-Methyltetrahydrofolate  (cytosol)
   KEGG R01224

Subsystem: One carbon pool by folate